Organism: Escherichia coli DH1
Category: Metabolic
Propagated by homology from PW001890

Summary:
The pathway starts with trans-cinnamate interacting with a hydrogen ion, an oxygen molecule, and a NADH through a cinnamate dioxygenase resulting in a NAD and a cis-3-(3-Carboxyethenyl)-3,5-cyclohexadiene-1,2-diol which then interact together through a 2,3-dihydroxy-2,3-dihydrophenylpropionate dehydrogenase resulting in the release of a hydrogen ion, an NADH molecule and a 2,3 dihydroxy-trans-cinnamate. The second way by which the 2,3 dihydroxy-trans-cinnamate is acquired is through a 3-hydroxy-trans-cinnamate interacting with a hydrogen ion, a NADH and an oxygen molecule through a 3-(3-hydroxyphenyl)propionate 2-hydroxylase resulting in the release of a NAD molecule, a water molecule and a 2,3-dihydroxy-trans-cinnamate. The compound 2,3 dihydroxy-trans-cinnamate then interacts with an oxygen molecule through a 2,3-dihydroxyphenylpropionate 1,2-dioxygenase resulting in a hydrogen ion and a 2-hydroxy-6-oxonona-2,4,7-triene-1,9-dioate. The latter compound then interacts with a water molecule through a 2-hydroxy-6-oxononatrienedioate hydrolase resulting in a release of a hydrogen ion, a fumarate molecule and (2Z)-2-hydroxypenta-2,4-dienoate. The latter compound reacts spontaneously to isomerize into a 2-oxopent-4-enoate. This compound is then hydrated through a 2-oxopent-4-enoate hydratase resulting in a 4-hydroxy-2-oxopentanoate. This compound then interacts with a 4-hydroxy-2-ketovalerate aldolase resulting in the release of a pyruvate, and an acetaldehyde. The acetaldehyde then interacts with a coenzyme A and a NAD molecule through a acetaldehyde dehydrogenase resulting in a hydrogen ion, a NADH and an acetyl-coa which can be incorporated into the TCA cycle

Pathway: 2-Oxopent-4-enoate Metabolism (PW494987)